# Bacterial secretion system - Sphingobium indicum B90A
KEGG pathway sinb03070
Organism: Sphingobium indicum B90A (Prokaryotes > Bacteria > Alphaproteobacteria > Sphingobium)
Derived from the reference map by orthology, which does not show that the pathway is active here.
Class: Environmental Information Processing > Membrane transport

Gram-negative bacteria secrete a wide range of proteins whose functions include biogenesis of organelles, such as pilli and flagella, nutrient acquisition, virulence, and efflux of drugs and other toxins. Six distinct secretion systems have been shown to mediate protein export through the inner and outer membranes of Gram-negative bacteria. These pathways are highly conserved throughout the Gram-negative bacterial species. In Gram-positive bacteria, secreted proteins are commonly translocated across the single membrane by the Sec pathway or the two-arginine (Tat) pathway.

Genes
- SIDU_02485: hypothetical protein [K12340]
- SIDU_03225: type II secretion system protein GspD [K02453]
- SIDU_03220: secretion system protein [K02452]
